Nicotinate and nicotinamide metabolism in Methylocystis bryophila
Subsystem of mbry_add_from_modelseed_4 (xinlia/BuildGEM), a genome-scale metabolic model of Methylocystis bryophila. It holds 15 reactions.
The model file names no subsystems; reactions are grouped by the subsystem or pathway that their identifiers have in BiGG, VMH, KEGG or MetaCyc, so a group may be only a fragment of its pathway.

reaction | equation | compartment | EC | gene rule | PMID
L-aspartate:oxygen oxidoreductase | O2 + L-Aspartate → Iminoaspartate + H2O2 | cytosol | 1.4.3.16 | - | -
Nicotinamide amidohydrolase | Nicotinamide + H2O → NH3 + Niacin | cytosol | 3.5.1.19, 3.5.1.4 | - | -
Nicotinate D-ribonucleotide:diphosphate phosphoribosyltransferase | PPi + Nicotinate ribonucleotide ⇌ Niacin + PRPP | cytosol | 2.4.2.11 | - | -
NAD+ phosphohydrolase | H2O + NAD → AMP + 2 H+ + Nicotinamide ribonucleotide | cytosol | 3.6.1.22, 3.6.1.9 | - | -
Nicotinamide-D-ribonucleotide amidohydrolase | Nicotinamide ribonucleotide + H2O → NH3 + Nicotinate ribonucleotide | cytosol | 3.5.1.42 | - | -
Nicotinate-nucleotide:pyrophosphate phosphoribosyltransferase (carboxylating) | Nicotinate ribonucleotide + CO2 + PPi → H+ + PRPP + Quinolinate | cytosol | 2.4.2.19 | - | -
glycerone phosphate:iminosuccinate alkyltransferase (cyclizing) | Quinolinate + 2 H2O + Phosphate + H+ → Glycerone-phosphate + Iminoaspartate | cytosol | 2.5.1.72 | - | -
ATP:nicotinamide-nucleotide adenylyltransferase | ATP + Nicotinate ribonucleotide ⇌ PPi + Deamido-NAD | cytosol | 2.7.7.1, 2.7.7.18 | - | -
Deamino-NAD+ nucleotidohydrolase | Deamido-NAD + H2O → AMP + 2 H+ + Nicotinate ribonucleotide | cytosol | 3.6.1.22, 3.6.1.9 | - | -
Nicotinate D-ribonucleotide phosphohydrolase | H2O + Nicotinate ribonucleotide → Nicotinate D-ribonucleoside + Phosphate | cytosol | 3.1.3.5 | - | -
Deamido-NAD+:L-glutamine amido-ligase (AMP-forming) | H2O + ATP + L-Glutamine + Deamido-NAD → NAD + PPi + AMP + L-Glutamate + 2 H+ | cytosol | 6.3.5.1 | - | -
ATP:nicotinamide-nucleotide adenylyltransferase | ATP + Nicotinamide ribonucleotide ⇌ NAD + PPi | cytosol | 2.7.7.1, 2.7.7.18 | - | -
Nicotinamide ribonucleotide phosphohydrolase | H2O + Nicotinamide ribonucleotide → N-Ribosylnicotinamide + Phosphate | cytosol | 3.1.3.5 | - | -
ATP:NAD+ 2'-phosphotransferase | ATP + NAD → NADP + ADP + H+ | cytosol | 2.7.1.23 | - | -
NADPH:NAD+ oxidoreductase (B-specific) | NAD + NADPH ⇌ NADH + NADP | cytosol | 1.6.1.1, 1.6.1.2, 1.6.1.3 | - | -